AGORA 1.03 Lactobacillus iners DSM 13335: Aminosugar metabolism
Organism: Lactobacillus iners DSM 13335
9 reactions and 8 genes.

1. N-Acetylglucosamine-6-Phosphate Deacetylase, EC 3.5.1.25
   N-acetyl-D-glucosamine 6-phosphate(2-) + Water -> acetate + D-Glucosamine 6-phosphate  (cytosol)
   Genes: g.2008.peg.798

2. Glucosamine-6-Phosphate Deaminase, EC 3.5.99.6
   D-Glucosamine 6-phosphate + Water -> D-Fructose 6-phosphate + Ammonium  (cytosol)
   Genes: g.2008.peg.275

3. Glutamine-Fructose-6-Phosphate Transaminase, EC 2.6.1.16
   D-Fructose 6-phosphate + L-glutamine -> D-Glucosamine 6-phosphate + L-glutamate(1-)  (cytosol)
   Genes: 525328.4.peg.190

4. UDP-N-Acetylglucosamine Diphosphorylase, EC 2.7.7.23
   N-Acetyl-D-glucosamine 1-phosphate + proton + UTP -> Diphosphate + UDP-N-acetyl-alpha-D-glucosamine(2-)  (cytosol)
   Genes: 525328.4.peg.561

5. UDP-N-acetylglucosamine 2-epimerase, EC 5.1.3.14
   UDP-N-acetyl-alpha-D-glucosamine(2-) <-> UDP-N-acetyl-D-mannosamine  (cytosol)
   Genes: g.2008.peg.1167

6. beta-1,4-N-acetylmannosaminyltransferase
   UDP-N-acetyl-D-mannosamine + Undecaprenyl diphospho N-acetyl-glucosamine <-> N-Acetyl-beta-D-mannosaminyl-1,4-N-acetyl-D- glucosaminyldiphosphoundecaprenol + proton + UDP  (cytosol)
   Genes: g.2008.peg.708

7. UDP-N-acetyl-D-glucosamine 2-epimerase (Hydrolysis), EC 3.2.1.183, 5.1.3.14, 5.1.3.7
   Water + UDP-N-acetyl-alpha-D-glucosamine(2-) <-> N-acetyl-D-mannosamine + proton + UDP  (cytosol)
   Genes: g.2008.peg.1167

8. UDP-N-Acetylglucosamine 4-Epimerase, EC 5.1.3.2, 5.1.3.7
   UDP-N-acetyl-alpha-D-glucosamine(2-) <-> UDP-N-acetyl-D-galactosamine(2-)  (cytosol)
   Genes: g.2008.peg.942

9. UDP-N-acetylglucosamine 1-carboxyvinyltransferase (EC 2.5.1.7)
   Phosphoenolpyruvate + UDP-N-acetyl-alpha-D-glucosamine(2-) <-> hydrogenphosphate + UDP-N-acetyl-3-O-(1-carboxyvinyl)-D-glucosamine  (cytosol)
   Genes: g.2008.peg.1031